Transport, extracellular in an organism or community that the file does not name
Subsystem of NT5003 (franciscozorrilla/melanie_screen_GEMs), a genome-scale metabolic model of an organism or community that the file does not name. It holds 41 reactions and 23 genes.
The model file names no subsystems; reactions are grouped by the subsystem or pathway that their identifiers have in BiGG, VMH, KEGG or MetaCyc, so a group may be only a fragment of its pathway.

reaction | equation | compartment | EC | gene rule | PMID
Acetaldehyde reversible transport | Acetaldehyde [extracellular space] <=> Acetaldehyde [cytosol] | several | - | none (spontaneous) | -
Adenine transport in via proton symport | Adenine [extracellular space] + H+ [extracellular space] => Adenine [cytosol] + H+ [cytosol] | several | - | NZ_CP069563_1_3679 | -
L alanine reversible transport via proton symport | L-Alanine [extracellular space] + H+ [extracellular space] <=> L-Alanine [cytosol] + H+ [cytosol] | several | - | NZ_CP069563_1_3732 | -
L arganine reversible transport via proton symport | L-Arginine [extracellular space] + H+ [extracellular space] => L-Arginine [cytosol] + H+ [cytosol] | several | - | NZ_CP069563_1_2216 | -
L-asparate transport via proton symport (3 H) | L-Aspartate [extracellular space] + 3 H+ [extracellular space] => L-Aspartate [cytosol] + 3 H+ [cytosol] | several | - | NZ_CP069563_1_3089 | -
Butyrate transport via proton symport, reversible | Butyrate (n-C4:0) [extracellular space] + H+ [extracellular space] <=> Butyrate (n-C4:0) [cytosol] + H+ [cytosol] | several | - | - | -
Choline transport via proton symport | Choline [extracellular space] + H+ [extracellular space] <=> Choline [cytosol] + H+ [cytosol] | several | - | - | -
CO2 transporter via diffusion | CO2 [extracellular space] <=> CO2 [cytosol] | several | - | none (spontaneous) | -
Carnitine/butyrobetaine antiporter | Gamma-butyrobetaine [cytosol] + L-Carnitine [extracellular space] => L-Carnitine [cytosol] + Gamma-butyrobetaine [extracellular space] | several | - | - | -
Deoxyadenosine transport in via proton symport | Deoxyadenosine [extracellular space] + H+ [extracellular space] => Deoxyadenosine [cytosol] + H+ [cytosol] | several | - | NZ_CP069563_1_1900 | -
Deoxycytidine transport in via proton symport | Deoxycytidine [extracellular space] + H+ [extracellular space] => Deoxycytidine [cytosol] + H+ [cytosol] | several | - | NZ_CP069563_1_1900 | -
Deoxyguanosine transport in via proton symport | Deoxyguanosine [extracellular space] + H+ [extracellular space] => Deoxyguanosine [cytosol] + H+ [cytosol] | several | - | NZ_CP069563_1_1900 | -
Deoxyinosine transport in via proton symport | Deoxyinosine [extracellular space] + H+ [extracellular space] => Deoxyinosine [cytosol] + H+ [cytosol] | several | - | NZ_CP069563_1_1900 | -
D lactate transport via proton symport | H+ [extracellular space] + D-Lactate [extracellular space] <=> H+ [cytosol] + D-Lactate [cytosol] | several | - | NZ_CP069563_1_1443 | -
Deoxyribose transport via ABC system | ATP [cytosol] + H2O [cytosol] + Deoxyribose [extracellular space] => ADP [cytosol] + H+ [cytosol] + Phosphate [cytosol] + Deoxyribose [cytosol] | several | - | NZ_CP069563_1_159 and NZ_CP069563_1_2823 | -
Deoxyuridine transport in via proton symport | Deoxyuridine [extracellular space] + H+ [extracellular space] => Deoxyuridine [cytosol] + H+ [cytosol] | several | - | NZ_CP069563_1_1900 | -
Ethanolamine transport via diffusion  extracellular | Ethanolamine [extracellular space] <=> Ethanolamine [cytosol] | several | - | - | -
L-fucose transport via proton symport | L-Fucose [extracellular space] + H+ [extracellular space] <=> L-Fucose [cytosol] + H+ [cytosol] | several | - | NZ_CP069563_1_2576 | -
Fumarate transport via proton symport (3 H) | Fumarate [extracellular space] + 3 H+ [extracellular space] => Fumarate [cytosol] + 3 H+ [cytosol] | several | - | NZ_CP069563_1_3089 | -
D-glucose transport in via proton symport | D-Glucose [extracellular space] + H+ [extracellular space] => D-Glucose [cytosol] + H+ [cytosol] | several | - | NZ_CP069563_1_3915 | -
Guanosine transport in via proton symport | Guanosine [extracellular space] + H+ [extracellular space] => Guanosine [cytosol] + H+ [cytosol] | several | - | NZ_CP069563_1_1900 | -
Guanine reversible transport via proton symport | Guanine [extracellular space] + H+ [extracellular space] => Guanine [cytosol] + H+ [cytosol] | several | - | NZ_CP069563_1_3679 | -
H2O transport via diffusion | H2O [extracellular space] <=> H2O [cytosol] | several | - | none (spontaneous) | -
H2St | Hydrogen sulfide [extracellular space] <=> Hydrogen sulfide [cytosol] | several | - | none (spontaneous) | -
Potassium reversible transport  via proton symport | H+ [extracellular space] + Potassium [extracellular space] => H+ [cytosol] + Potassium [cytosol] | several | - | NZ_CP069563_1_1681 or NZ_CP069563_1_1726 or NZ_CP069563_1_4173 or (NZ_CP069563_1_1726 and NZ_CP069563_1_1727) or (NZ_CP069563_1_2042 and NZ_CP069563_1_4173) | -
Lactose transport via proton symport | H+ [extracellular space] + Lactose [extracellular space] <=> H+ [cytosol] + Lactose [cytosol] | several | - | - | -
L lactate reversible transport via proton symport | H+ [extracellular space] + L-Lactate [extracellular space] <=> H+ [cytosol] + L-Lactate [cytosol] | several | - | - | -
Malate transport via proton symport (3 H) | 3 H+ [extracellular space] + L-Malate [extracellular space] => 3 H+ [cytosol] + L-Malate [cytosol] | several | - | NZ_CP069563_1_3089 | -
Sodium proton antiporter  HNA is 11 | Sodium [cytosol] + H+ [extracellular space] => H+ [cytosol] + Sodium [extracellular space] | several | - | NZ_CP069563_1_1635 or NZ_CP069563_1_233 or NZ_CP069563_1_704 or NZ_CP069563_1_78 | -
Ammonia reversible transport | Ammonium [extracellular space] <=> Ammonium [cytosol] | several | - | none (spontaneous) | -
NMN permease | NMN [extracellular space] => NMN [cytosol] | several | - | NZ_CP069563_1_2255 | -
NO transport (diffusion) | Nitric oxide [extracellular space] <=> Nitric oxide [cytosol] | several | - | - | -
O2 transport  diffusion | O2 [extracellular space] <=> O2 [cytosol] | several | - | none (spontaneous) | -
L proline reversible transport via proton symport | H+ [extracellular space] + L-Proline [extracellular space] <=> H+ [cytosol] + L-Proline [cytosol] | several | - | NZ_CP069563_1_4063 | -
SO4t4 2 | 2 Sodium [extracellular space] + Sulfate [extracellular space] => 2 Sodium [cytosol] + Sulfate [cytosol] | several | - | NZ_CP069563_1_1591 | -
Spermidine transport out via proton antiport | Spermidine [cytosol] + H+ [extracellular space] => H+ [cytosol] + Spermidine [extracellular space] | several | - | - | -
Succintate transport via proton symport (3 H) | 3 H+ [extracellular space] + Succinate [extracellular space] => 3 H+ [cytosol] + Succinate [cytosol] | several | - | NZ_CP069563_1_3089 | -
Succinate transport via proton symport | H+ [extracellular space] + Succinate [extracellular space] <=> H+ [cytosol] + Succinate [cytosol] | several | - | NZ_CP069563_1_3089 | -
Uracil transport via facilated diffusion | Uracil [extracellular space] <=> Uracil [cytosol] | several | - | NZ_CP069563_1_703 | -
Uridine transport in via proton symport | H+ [extracellular space] + Uridine [extracellular space] => H+ [cytosol] + Uridine [cytosol] | several | - | NZ_CP069563_1_1900 | -
Xanthosine transport in via proton symport | H+ [extracellular space] + Xanthosine [extracellular space] <=> H+ [cytosol] + Xanthosine [cytosol] | several | - | NZ_CP069563_1_1900 | -